1437007.3 (emmamglass/Bacterial_Pathogens_GENRE_Database): Glycolysis / Gluconeogenesis
Organism: Streptococcus pyogenes STAB902
24 reactions and 30 genes.
The model file names no subsystems; reactions are grouped by the subsystem or pathway that their identifiers have in BiGG, VMH, KEGG or MetaCyc, so a group may be only a fragment of its pathway.
Identifiers like salx:SALLE_v1c03860 are KEGG genes, often of other species, which seem to stand in for this genome's matching genes.

1. Phosphoglucomutase, EC 5.4.2.2, 5.4.2.5
   Glucose-1-phosphate <=> D-glucose-6-phosphate  (cytosol)
   Genes: salx:SALLE_v1c03860 or spg:SpyM3_0864

2. Glucose-6-Phosphate Isomerase, EC 5.1.3.15, 5.3.1.9
   D-glucose-6-phosphate <=> beta-D-Glucose 6-phosphate  (cytosol)
   Genes: eri:EEI45_01100 or spg:SpyM3_0156

3. Glucokinase, EC 2.7.1.1, 2.7.1.2
   ATP + beta-D-Glucose <=> ADP + H+ + beta-D-Glucose 6-phosphate  (cytosol)
   Genes: pnr:AT302_01195 or ljo:LJ_0195 or fmo:C4N19_01680 or myl:C3E77_01360 or spy:SPy_1529

4. Salicin 6-phosphate glucohydrolase, EC 3.2.1.86
   Salicin-6P + H2O <=> Saligenin + beta-D-Glucose 6-phosphate  (cytosol)
   Genes: spg:SpyM3_1007 or spg:SpyM3_0405

5. Arbutin 6-phosphate glucohydrolase, EC 3.2.1.86
   Arbutin-6P + H2O <=> Quinol + beta-D-Glucose 6-phosphate  (cytosol)
   Genes: spg:SpyM3_1007 or spg:SpyM3_0405

6. Glucose-6-Phosphate Isomerase, EC 5.3.1.9
   beta-D-Glucose 6-phosphate <=> D-fructose-6-phosphate  (cytosol)
   Genes: eri:EEI45_01100 or spg:SpyM3_0156

7. Aldose 1-epimerase, EC 5.1.3.3
   D-Glucose <=> beta-D-Glucose  (cytosol)
   Genes: ssv:SSU98_0443

8. ALCOHOL-DEHYDROG-RXN, EC 1.1.1.1, 1.1.1.71
   Ethanol + NAD <=> NADH + H+ + Acetaldehyde  (cytosol)
   Genes: spg:SpyM3_0037 or std:SPPN_10495 or spg:SpyM3_0036

9. ATP:alpha-D-glucose 6-phosphotransferase, EC 2.7.1.1, 2.7.1.2
   ATP + ALPHA-D-GLUCOSE <=> ADP + H+ + 6-O-phosphonato-alpha-D-glucopyranose  (cytosol)
   Genes: pnr:AT302_01195 or ljo:LJ_0195 or fmo:C4N19_01680 or myl:C3E77_01360 or spy:SPy_1529

10. RXN-6182, EC 5.3.1.9
   6-O-phosphonato-alpha-D-glucopyranose <=> 6-O-phosphonato-beta-D-fructofuranose  (cytosol)
   Genes: eri:EEI45_01100 or spg:SpyM3_0156

11. 6-phosphofructokinase, EC 2.7.1.11
   ATP + 6-O-phosphonato-beta-D-fructofuranose <=> 1,6-di-O-phosphonato-beta-D-fructofuranose + ADP + H+  (cytosol)
   Genes: spg:SpyM3_0913

12. 1,6-Diphosphofructose aldolase, EC 4.1.2.13
   1,6-di-O-phosphonato-beta-D-fructofuranose <=> Glycerone-phosphate + Glyceraldehyde3-phosphate  (cytosol)
   Genes: spg:SpyM3_1630

13. Triosephosphate Isomerase, EC 5.3.1.1
   Glyceraldehyde3-phosphate <=> Glycerone-phosphate  (cytosol)
   Genes: spy:SPy_0613

14. 3-phosphoglyceraldehyde dehydrogenase, EC 1.2.1.12, 1.2.1.59
   NAD + Phosphate + Glyceraldehyde3-phosphate <=> NADH + H+ + 1,3-Bisphospho-D-glycerate  (cytosol)
   Genes: spg:SpyM3_0201

15. 3-PGK, EC 2.7.2.3
   3-Phosphoglycerate + ATP <=> 1,3-Bisphospho-D-glycerate + ADP  (cytosol)
   Genes: spg:SpyM3_1624 or dsd:GD606_04755

16. D-glyceraldehyde 3-phosphate:NADP+ oxidoreductase, EC 1.2.1.9
   H2O + NADP + Glyceraldehyde3-phosphate <=> NADPH + 2 H+ + 3-Phosphoglycerate  (cytosol)
   Genes: spb:M28_Spy1112

17. 2-Phospho-D-glycerate 2,3-phosphomutase, EC 5.4.2.1, 5.4.2.11, 5.4.2.12
   3-Phosphoglycerate <=> 2-Phospho-D-glycerate  (cytosol)
   Genes: spy:SPy_1429

18. 14-3-2-protein, EC 4.2.1.11
   2-Phospho-D-glycerate <=> H2O + Phosphoenolpyruvate  (cytosol)
   Genes: spy:SPy_0731

19. ATP:pyruvate 2-O-phosphotransferase, EC 2.7.1.40
   ADP + Phosphoenolpyruvate + H+ <=> ATP + Pyruvate  (cytosol)
   Genes: spg:SpyM3_0912

20. (S)-Lactate:NAD+ oxidoreductase, EC 1.1.1.27
   L-Lactate + NAD <=> NADH + Pyruvate + H+  (cytosol)
   Genes: spy:SPy_1151

21. pyruvate dehydrogenase E1 component alpha subunit, EC 1.2.4.1, 2.2.1.6, 4.1.1.1
   Pyruvate + TPP + H+ => 2-Hydroxyethyl-ThPP + CO2  (cytosol)
   Genes: spz:M5005_Spy0752 or spm:spyM18_1009

22. 2-(alpha-Hydroxyethyl)thiamine diphosphate:lipoamide, EC 1.2.4.1
   Lipoamide + 2-Hydroxyethyl-ThPP <=> TPP + S-Acetyldihydrolipoamide  (cytosol)
   Genes: spz:M5005_Spy0752 or spm:spyM18_1009

23. DIHYDLIPACETRANS-RXN, EC 2.3.1.12
   Acetyl-CoA + Dihydrolipoamide <=> S-Acetyldihydrolipoamide + CoA  (cytosol)
   Genes: spg:SpyM3_0663

24. Enzyme N6-(Dihydrolipoyl)Lysine:Nad+ Oxidoreductase; Dihydrolipoyl Dehydrogenase, EC 1.8.1.4
   Dihydrolipoamide-E + NAD <=> Enzyme N6-(lipoyl)lysine + NADH + H+  (cytosol)
   Genes: spg:SpyM3_0664

Genes: spg:SpyM3_0913, salx:SALLE_v1c03860, spg:SpyM3_0864, spg:SpyM3_1630, ssv:SSU98_0443, spg:SpyM3_1624, dsd:GD606_04755, spg:SpyM3_0037, std:SPPN_10495, spg:SpyM3_0036, spg:SpyM3_0201, spy:SPy_1429, pnr:AT302_01195, ljo:LJ_0195, fmo:C4N19_01680, myl:C3E77_01360, spy:SPy_1529, spg:SpyM3_0664, spg:SpyM3_1007, spg:SpyM3_0405, eri:EEI45_01100, spg:SpyM3_0156, spb:M28_Spy1112, spy:SPy_1151, spy:SPy_0613, spg:SpyM3_0663, spg:SpyM3_0912, spy:SPy_0731, spz:M5005_Spy0752, spm:spyM18_1009